One subsystem of S1SBMLmodel (Benjamin-Reyes-S/MitoCore-curation-workflow), a genome-scale metabolic model of Homo sapiens: 11 reactions and 8 genes.

1. TYRTB MitoCore L-Tyrosine + H2O + Oxygen --> 3-(4-Hydroxyphenyl)pyruvate + Ammonia + Hydrogen peroxide, EC 1.4.3.2
   L-Tyrosine [cytosol] + H2O [cytosol] + Oxygen [cytosol] + 0.0112328 prot_pool pseudometabolite for unmeasured proteins [autoPACMEN] → Ammonia [cytosol] + Hydrogen peroxide [cytosol] + 3-(4-Hydroxyphenyl)pyruvate [cytosol]
   Genes: IL4I1
   Rhea 61248; KEGG R00729; MetaNetX MNXR104995

2. 34HPPOR 3-(4-Hydroxyphenyl)pyruvate + Oxygen --> Homogentisate + CO2, EC 1.13.11.27
   Oxygen [cytosol] + 3-(4-Hydroxyphenyl)pyruvate [cytosol] + 0.00293882 prot_pool pseudometabolite for unmeasured proteins [autoPACMEN] → CO2 [cytosol] + Homogentisate [cytosol]
   Genes: HPD
   Rhea 16190, 16189; KEGG R02521; MetaNetX MNXR94843

3. HGNTOR Homogentisate + Oxygen --> 4-Maleylacetoacetate, EC 1.13.11.5
   Oxygen [cytosol] + Homogentisate [cytosol] + 6.69344e-06 Pseudo-metabolite of protein ENSG00000113924 [sMOMENT] + 0.000334431 prot_pool pseudometabolite for unmeasured proteins [autoPACMEN] → H [cytosol] + 4-Maleylacetoacetate [cytosol]
   Genes: HGD
   Rhea 15450, 15449; KEGG R02519; MetaNetX MNXR100628

4. MACACI 4-Maleylacetoacetate --> 4-Fumarylacetoacetate, EC 5.2.1.2
   4-Maleylacetoacetate [cytosol] + 0.000262055 Pseudo-metabolite of protein ENSG00000100577 [sMOMENT] + 0.00634486 prot_pool pseudometabolite for unmeasured proteins [autoPACMEN] → 4-Fumarylacetoacetate [cytosol]
   Genes: GSTZ1
   Rhea 14817; KEGG R03181; MetaNetX MNXR101325

5. FUMAC 4-Fumarylacetoacetate + H2O --> Acetoacetate + Fumarate, EC 3.7.1.2
   H2O [cytosol] + 4-Fumarylacetoacetate [cytosol] + 0.00277778 Pseudo-metabolite of protein ENSG00000103876 [sMOMENT] + 0.128817 prot_pool pseudometabolite for unmeasured proteins [autoPACMEN] → H [cytosol] + Acetoacetate [cytosol] + Fumarate [cytosol]
   Genes: FAH
   Rhea 10245, 10244; KEGG R01364; MetaNetX MNXR99706

6. TYRTA L-Tyrosine + 2-Oxoglutarate --> 3-(4-Hydroxyphenyl)pyruvate + L-Glutamate, EC 2.6.1.1, 2.6.1.5, 2.6.1.27, 2.6.1.42, 2.6.1.57, 2.6.1.9
   3-(4-Hydroxyphenyl)pyruvate [cytosol] + L-Glutamate [cytosol] + 0.000636351 prot_pool pseudometabolite for unmeasured proteins [autoPACMEN] → 2-Oxoglutarate [cytosol] + L-Tyrosine [cytosol] + arm reaction metabolite for splitting of TYRTA [sMOMENT]
   Genes: TAT
   Rhea 15093; KEGG R00734; MetaNetX MNXR105000

7. TYRTA L-Tyrosine + 2-Oxoglutarate --> 3-(4-Hydroxyphenyl)pyruvate + L-Glutamate, EC 2.6.1.1, 2.6.1.5, 2.6.1.27, 2.6.1.42, 2.6.1.57, 2.6.1.9
   2-Oxoglutarate [cytosol] + L-Tyrosine [cytosol] + 0.000105261 prot_pool pseudometabolite for unmeasured proteins [autoPACMEN] → 3-(4-Hydroxyphenyl)pyruvate [cytosol] + L-Glutamate [cytosol] + arm reaction metabolite for splitting of TYRTA forward [sMOMENT]
   Genes: TAT
   Rhea 15093; KEGG R00734; MetaNetX MNXR105000

8. TYRTA L-Tyrosine + 2-Oxoglutarate --> 3-(4-Hydroxyphenyl)pyruvate + L-Glutamate, EC 2.6.1.1, 2.6.1.5, 2.6.1.27, 2.6.1.42, 2.6.1.57, 2.6.1.9
   3-(4-Hydroxyphenyl)pyruvate [cytosol] + L-Glutamate [cytosol] + 1.26263e-05 Pseudo-metabolite of protein ENSG00000120053 [sMOMENT] + 0.000583939 prot_pool pseudometabolite for unmeasured proteins [autoPACMEN] → 2-Oxoglutarate [cytosol] + L-Tyrosine [cytosol] + arm reaction metabolite for splitting of TYRTA [sMOMENT]
   Genes: GOT1
   Rhea 15093; KEGG R00734; MetaNetX MNXR105000

9. TYRTA L-Tyrosine + 2-Oxoglutarate --> 3-(4-Hydroxyphenyl)pyruvate + L-Glutamate, EC 2.6.1.1, 2.6.1.5, 2.6.1.27, 2.6.1.42, 2.6.1.57, 2.6.1.9
   2-Oxoglutarate [cytosol] + L-Tyrosine [cytosol] + 2.08855e-06 Pseudo-metabolite of protein ENSG00000120053 [sMOMENT] + 9.65915e-05 prot_pool pseudometabolite for unmeasured proteins [autoPACMEN] → 3-(4-Hydroxyphenyl)pyruvate [cytosol] + L-Glutamate [cytosol] + arm reaction metabolite for splitting of TYRTA forward [sMOMENT]
   Genes: GOT1
   Rhea 15093; KEGG R00734; MetaNetX MNXR105000

10. TYRTA L-Tyrosine + 2-Oxoglutarate --> 3-(4-Hydroxyphenyl)pyruvate + L-Glutamate, EC 2.6.1.1, 2.6.1.5, 2.6.1.27, 2.6.1.42, 2.6.1.57, 2.6.1.9
   3-(4-Hydroxyphenyl)pyruvate [cytosol] + L-Glutamate [cytosol] + 1.26263e-05 Pseudo-metabolite of protein ENSG00000125166 [sMOMENT] + 0.000599975 prot_pool pseudometabolite for unmeasured proteins [autoPACMEN] → 2-Oxoglutarate [cytosol] + L-Tyrosine [cytosol] + arm reaction metabolite for splitting of TYRTA [sMOMENT]
   Genes: GOT2
   Rhea 15093; KEGG R00734; MetaNetX MNXR105000

11. TYRTA L-Tyrosine + 2-Oxoglutarate --> 3-(4-Hydroxyphenyl)pyruvate + L-Glutamate, EC 2.6.1.1, 2.6.1.5, 2.6.1.27, 2.6.1.42, 2.6.1.57, 2.6.1.9
   2-Oxoglutarate [cytosol] + L-Tyrosine [cytosol] + 2.08855e-06 Pseudo-metabolite of protein ENSG00000125166 [sMOMENT] + 9.92439e-05 prot_pool pseudometabolite for unmeasured proteins [autoPACMEN] → 3-(4-Hydroxyphenyl)pyruvate [cytosol] + L-Glutamate [cytosol] + arm reaction metabolite for splitting of TYRTA forward [sMOMENT]
   Genes: GOT2
   Rhea 15093; KEGG R00734; MetaNetX MNXR105000

Genes: IL4I1, HPD, HGD, GSTZ1, FAH, TAT, GOT1, GOT2

Subsystem: Tyrosine degradation